Pathway: Metabolic pathways - Brevundimonas sp. GW460-12-10-14-LB2 (part 2 of 7)
KEGG pathway brg01100
Organism: Brevundimonas sp. GW460-12-10-14-LB2 (Prokaryotes > Bacteria > Alphaproteobacteria > Brevundimonas)
Projected from a reference pathway through KEGG orthologs, so not all of it need apply to this organism.

Leucine degradation, leucine => acetoacetate + acetyl-CoA (module M00036, complete in this genome):
(3) [Dihydrolipoyllysine-residue (2-methylpropanoyl)transferase] S-(3-methylbutanoyl)dihydrolipoyllysine <=> 3-Methylbutanoyl-CoA + Enzyme N6-(dihydrolipoyl)lysine. 3-Methylbutanoyl-CoA + Enzyme N6-(dihydrolipoyl)lysine <=> CoA + [Dihydrolipoyllysine-residue (2-methylpropanoyl)transferase] S-(3-methylbutanoyl)dihydrolipoyllysine (R04097, EC 2.3.1.168). Catalysed by 2-oxoisovalerate dehydrogenase E2 component (dihydrolipoyl transacylase): A4249_13195.
(4) Enzyme N6-(dihydrolipoyl)lysine <=> Enzyme N6-(lipoyl)lysine. Reaction R07618 (A4249_03095, A4249_04955, A4249_12120, A4249_13190), as in step 6 of module M00009.
(5) From the product of step 3: 3-Methylbutanoyl-CoA <=> 3-Methylcrotonyl-CoA. 3-Methylbutanoyl-CoA + FAD <=> 3-Methylcrotonyl-CoA + FADH2 (R04095, EC 1.3.8.4, 1.3.8.7). Catalysed by acyl-CoA dehydrogenase: A4249_06525; isovaleryl-CoA dehydrogenase: A4249_07375.
(6) 3-Methylcrotonyl-CoA <=> 3-Methylglutaconyl-CoA. ATP + 3-Methylcrotonyl-CoA + HCO3- <=> ADP + Orthophosphate + 3-Methylglutaconyl-CoA (R04138, EC 6.4.1.4). Catalysed by 3-methylcrotonyl-CoA carboxylase alpha subunit: A4249_03815; 3-methylcrotonyl-CoA carboxylase beta subunit: A4249_03800.
(7) 3-Methylglutaconyl-CoA <=> (S)-3-Hydroxy-3-methylglutaryl-CoA. (S)-3-Hydroxy-3-methylglutaryl-CoA <=> 3-Methylglutaconyl-CoA + H2O (R02085, EC 4.2.1.18). Catalysed by methylglutaconyl-CoA hydratase: A4249_03805.
(8) (S)-3-Hydroxy-3-methylglutaryl-CoA <=> Acetoacetate. (S)-3-Hydroxy-3-methylglutaryl-CoA <=> Acetyl-CoA + Acetoacetate (R01360, EC 4.1.3.4). Catalysed by hydroxymethylglutaryl-CoA lyase: A4249_14620.

Gluconeogenesis, oxaloacetate => fructose-6P (module M00003, complete in this genome):
(1) Oxaloacetate <=> Phosphoenolpyruvate. GTP + Oxaloacetate <=> GDP + Phosphoenolpyruvate + CO2 (R00431, EC 4.1.1.32). Catalysed by phosphoenolpyruvate carboxykinase (GTP): A4249_07840. Alternatively: ITP + Oxaloacetate <=> IDP + Phosphoenolpyruvate + CO2 (R00726, EC 4.1.1.32). Catalysed by phosphoenolpyruvate carboxykinase (GTP): A4249_07840.
(2) Phosphoenolpyruvate <=> 2-Phospho-D-glycerate. 2-Phospho-D-glycerate <=> Phosphoenolpyruvate + H2O (R00658, EC 4.2.1.11). Catalysed by enolase 1/2/3: eno (A4249_04920).
(3) 2-Phospho-D-glycerate <=> 3-Phospho-D-glycerate (R01518, EC 5.4.2.11). Catalysed by 2,3-bisphosphoglycerate-dependent phosphoglycerate mutase: gpmA (A4249_15390).
(4) 3-Phospho-D-glycerate <=> 3-Phospho-D-glyceroyl phosphate. ATP + 3-Phospho-D-glycerate <=> ADP + 3-Phospho-D-glyceroyl phosphate (R01512, EC 2.7.2.3). Catalysed by phosphoglycerate kinase: pgk (A4249_10050).
(5) 3-Phospho-D-glyceroyl phosphate <=> D-Glyceraldehyde 3-phosphate. D-Glyceraldehyde 3-phosphate + Orthophosphate + NAD+ <=> 3-Phospho-D-glyceroyl phosphate + NADH + H+ (R01061, EC 1.2.1.12). Catalysed by glyceraldehyde 3-phosphate dehydrogenase (phosphorylating): gapA (A4249_10045).
(6) D-Glyceraldehyde 3-phosphate <=> Glycerone phosphate (R01015, EC 5.3.1.1). Catalysed by triosephosphate isomerase (TIM): A4249_06150.
(7) Glycerone phosphate + D-Glyceraldehyde 3-phosphate <=> D-Fructose 1,6-bisphosphate. D-Fructose 1,6-bisphosphate <=> Glycerone phosphate + D-Glyceraldehyde 3-phosphate (R01068, EC 4.1.2.13). Catalysed by fructose-bisphosphate aldolase, class II: A4249_10055.
(8) D-Fructose 1,6-bisphosphate <=> D-Fructose 6-phosphate. D-Fructose 1,6-bisphosphate + H2O <=> D-Fructose 6-phosphate + Orthophosphate (R00762, EC 3.1.3.11). Catalysed by fructose-1,6-bisphosphatase I: A4249_09320.

Methionine biosynthesis, aspartate => homoserine => methionine (module M00017, complete in this genome):
(1) L-Aspartate <=> 4-Phospho-L-aspartate. Reaction R00480 (A4249_14495), as in step 1 of module M00016.
(2) 4-Phospho-L-aspartate <=> L-Aspartate 4-semialdehyde. Reaction R02291 (A4249_12350, A4249_12695), as in step 2 of module M00016.
(3) L-Aspartate 4-semialdehyde <=> L-Homoserine. L-Homoserine + NAD+ <=> L-Aspartate 4-semialdehyde + NADH + H+ (R01773, EC 1.1.1.3). Catalysed by homoserine dehydrogenase: A4249_00005. Alternatively: L-Homoserine + NADP+ <=> L-Aspartate 4-semialdehyde + NADPH + H+ (R01775, EC 1.1.1.3). Catalysed by homoserine dehydrogenase: A4249_00005.
(4) L-Homoserine <=> O-Succinyl-L-homoserine. Succinyl-CoA + L-Homoserine <=> CoA + O-Succinyl-L-homoserine (R01777, EC 2.3.1.46). Catalysed by homoserine O-acetyltransferase/O-succinyltransferase: A4249_16170.
(5) O-Succinyl-L-homoserine <=> L-Cystathionine. O-Succinyl-L-homoserine + L-Cysteine <=> L-Cystathionine + Succinate (R03260, EC 2.5.1.48). Catalysed by cystathionine gamma-synthase: A4249_16165.
(6) From the product of step 3: L-Homoserine <=> O-Phospho-L-homoserine. ATP + L-Homoserine <=> ADP + O-Phospho-L-homoserine (R01771, EC 2.7.1.39). Catalysed by homoserine kinase type II: A4249_00010.
(7) O-Phospho-L-homoserine <=> L-Cystathionine. Reaction R13363. No gene is listed for this step.
(8) L-Cystathionine <=> L-Homocysteine. L-Cystathionine + H2O <=> L-Homocysteine + Ammonia + Pyruvate (R01286, EC 4.4.1.13). Catalysed by cysteine-S-conjugate beta-lyase: A4249_05590.
(9) L-Homocysteine <=> L-Methionine. 5-Methyltetrahydrofolate + L-Homocysteine <=> Tetrahydrofolate + L-Methionine (R00946, EC 2.1.1.13). Catalysed by 5-methyltetrahydrofolate--homocysteine methyltransferase: A4249_07935, A4249_07940.

C5 isoprenoid biosynthesis, non-mevalonate pathway (module M00096, complete in this genome):
(1) D-Glyceraldehyde 3-phosphate + Pyruvate <=> 1-Deoxy-D-xylulose 5-phosphate. Pyruvate + D-Glyceraldehyde 3-phosphate <=> 1-Deoxy-D-xylulose 5-phosphate + CO2 (R05636, EC 2.2.1.7). Catalysed by 1-deoxy-D-xylulose-5-phosphate synthase: A4249_09695.
(2) 1-Deoxy-D-xylulose 5-phosphate <=> 2-C-Methyl-D-erythritol 4-phosphate. 2-C-Methyl-D-erythritol 4-phosphate + NADP+ <=> 1-Deoxy-D-xylulose 5-phosphate + NADPH + H+ (R05688, EC 1.1.1.267). Catalysed by 1-deoxy-D-xylulose-5-phosphate reductoisomerase: A4249_06250.
(3) 2-C-Methyl-D-erythritol 4-phosphate <=> 4-(Cytidine 5'-diphospho)-2-C-methyl-D-erythritol. 2-C-Methyl-D-erythritol 4-phosphate + CTP <=> 4-(Cytidine 5'-diphospho)-2-C-methyl-D-erythritol + Diphosphate (R05633, EC 2.7.7.60). Catalysed by 2-C-methyl-D-erythritol 4-phosphate cytidylyltransferase / 2-C-methyl-D-erythritol 2,4-cyclodiphosphate synthase: A4249_04810.
(4) 4-(Cytidine 5'-diphospho)-2-C-methyl-D-erythritol <=> 2-Phospho-4-(cytidine 5'-diphospho)-2-C-methyl-D-erythritol. 4-(Cytidine 5'-diphospho)-2-C-methyl-D-erythritol + ATP <=> 2-Phospho-4-(cytidine 5'-diphospho)-2-C-methyl-D-erythritol + ADP (R05634, EC 2.7.1.148). Catalysed by 4-diphosphocytidyl-2-C-methyl-D-erythritol kinase: A4249_00955.
(5) 2-Phospho-4-(cytidine 5'-diphospho)-2-C-methyl-D-erythritol <=> 2-C-Methyl-D-erythritol 2,4-cyclodiphosphate. 2-Phospho-4-(cytidine 5'-diphospho)-2-C-methyl-D-erythritol <=> 2-C-Methyl-D-erythritol 2,4-cyclodiphosphate + CMP (R05637, EC 4.6.1.12). Catalysed by 2-C-methyl-D-erythritol 4-phosphate cytidylyltransferase / 2-C-methyl-D-erythritol 2,4-cyclodiphosphate synthase: A4249_04810.
(6) 2-C-Methyl-D-erythritol 2,4-cyclodiphosphate <=> 1-Hydroxy-2-methyl-2-butenyl 4-diphosphate. 2-C-Methyl-D-erythritol 2,4-cyclodiphosphate + 2 Reduced ferredoxin <=> 1-Hydroxy-2-methyl-2-butenyl 4-diphosphate + H2O + 2 Oxidized ferredoxin (R08689, EC 1.17.7.1). Catalysed by (E)-4-hydroxy-3-methylbut-2-enyl-diphosphate synthase: A4249_14480. Alternatively: 1-Hydroxy-2-methyl-2-butenyl 4-diphosphate + H2O + Oxidized flavodoxin <=> 2-C-Methyl-D-erythritol 2,4-cyclodiphosphate + Reduced flavodoxin (R10859, EC 1.17.7.3). Catalysed by (E)-4-hydroxy-3-methylbut-2-enyl-diphosphate synthase: A4249_14480.
(7) 1-Hydroxy-2-methyl-2-butenyl 4-diphosphate <=> Isopentenyl diphosphate. 1-Hydroxy-2-methyl-2-butenyl 4-diphosphate + 2 Reduced ferredoxin + 2 H+ <=> Isopentenyl diphosphate + 2 Oxidized ferredoxin + H2O (R05884, EC 1.17.7.4). Catalysed by 4-hydroxy-3-methylbut-2-en-1-yl diphosphate reductase: ispH (A4249_09390).
(8) Isopentenyl diphosphate <=> Dimethylallyl diphosphate (R01123, EC 5.3.3.2). Catalysed by isopentenyl-diphosphate Delta-isomerase: A4249_04405.

Deoxyribonucleotide biosynthesis, ADP/GDP/CDP/UDP => dATP/dGTP/dCTP/dUTP (module M00053, complete in this genome):
(1) ADP <=> dADP. dADP + Thioredoxin disulfide + H2O <=> Thioredoxin + ADP (R02017, EC 1.17.4.1). Catalysed by ribonucleoside-diphosphate reductase alpha chain: A4249_08040, A4249_14300; ribonucleoside-diphosphate reductase beta chain: A4249_14215.
(2) dADP <=> dATP. ATP + dADP <=> ADP + dATP (R01137, EC 2.7.4.6). Catalysed by nucleoside-diphosphate kinase: ndk (A4249_08240).
(3) New starting compound: GDP <=> dGDP. dGDP + Thioredoxin disulfide + H2O <=> GDP + Thioredoxin (R02019, EC 1.17.4.1). Catalysed by ribonucleoside-diphosphate reductase alpha chain: A4249_08040, A4249_14300; ribonucleoside-diphosphate reductase beta chain: A4249_14215.
(4) dGDP <=> dGTP. ATP + dGDP <=> ADP + dGTP (R01857, EC 2.7.4.6). Catalysed by nucleoside-diphosphate kinase: ndk.
(5) New starting compound: CDP <=> dCDP. dCDP + Thioredoxin disulfide + H2O <=> Thioredoxin + CDP (R02024, EC 1.17.4.1). Catalysed by ribonucleoside-diphosphate reductase alpha chain: A4249_08040, A4249_14300; ribonucleoside-diphosphate reductase beta chain: A4249_14215.
(6) dCDP <=> dCTP. ATP + dCDP <=> ADP + dCTP (R02326, EC 2.7.4.6). Catalysed by nucleoside-diphosphate kinase: ndk.
(7) New starting compound: UDP <=> dUDP. dUDP + Thioredoxin disulfide + H2O <=> Thioredoxin + UDP (R02018, EC 1.17.4.1). Catalysed by ribonucleoside-diphosphate reductase alpha chain: A4249_08040, A4249_14300; ribonucleoside-diphosphate reductase beta chain: A4249_14215.
(8) dUDP <=> dUTP. ATP + dUDP <=> ADP + dUTP (R02331, EC 2.7.4.6). Catalysed by nucleoside-diphosphate kinase: ndk.

PreQ1 biosynthesis, GTP => 7-Aminomethyl-7-deazaguanine (module M00988, complete in this genome):
(1) GTP <=> Formamidopyrimidine nucleoside triphosphate. GTP + H2O <=> Formamidopyrimidine nucleoside triphosphate (R00428, EC 3.5.4.16). Catalysed by GTP cyclohydrolase IA: A4249_09150, A4249_15225.
(2) Formamidopyrimidine nucleoside triphosphate <=> 2,5-Diaminopyrimidine nucleoside triphosphate. Formamidopyrimidine nucleoside triphosphate + H2O <=> 2,5-Diaminopyrimidine nucleoside triphosphate + Formate (R05046, EC 3.5.4.16). Catalysed by GTP cyclohydrolase IA: A4249_09150, A4249_15225.
(3) 2,5-Diaminopyrimidine nucleoside triphosphate <=> 2,5-Diamino-6-(5'-triphosphoryl-3',4'-trihydroxy-2'-oxopentyl)-amino-4-oxopyrimidine (R05048, EC 3.5.4.16). Catalysed by GTP cyclohydrolase IA: A4249_09150, A4249_15225.
(4) 2,5-Diamino-6-(5'-triphosphoryl-3',4'-trihydroxy-2'-oxopentyl)-amino-4-oxopyrimidine <=> 7,8-Dihydroneopterin 3'-triphosphate. 7,8-Dihydroneopterin 3'-triphosphate + H2O <=> 2,5-Diamino-6-(5'-triphosphoryl-3',4'-trihydroxy-2'-oxopentyl)-amino-4-oxopyrimidine (R04639, EC 3.5.4.16). Catalysed by GTP cyclohydrolase IA: A4249_09150, A4249_15225.
(5) 7,8-Dihydroneopterin 3'-triphosphate <=> 6-Carboxy-5,6,7,8-tetrahydropterin. 7,8-Dihydroneopterin 3'-triphosphate + H2O <=> 6-Carboxy-5,6,7,8-tetrahydropterin + Acetaldehyde + Triphosphate (R09959, EC 4.1.2.50). Catalysed by 6-pyruvoyltetrahydropterin/6-carboxytetrahydropterin synthase: A4249_08695.
(6) 6-Carboxy-5,6,7,8-tetrahydropterin <=> 7-Carboxy-7-carbaguanine. 6-Carboxy-5,6,7,8-tetrahydropterin <=> 7-Carboxy-7-carbaguanine + Ammonia (R10002, EC 4.3.99.3). Catalysed by 7-carboxy-7-deazaguanine synthase: A4249_08700.
(7) 7-Carboxy-7-carbaguanine <=> 7-Cyano-7-carbaguanine. 2 ATP + Ammonia + 7-Carboxy-7-carbaguanine <=> 2 AMP + 2 Diphosphate + 7-Cyano-7-carbaguanine (R09978, EC 6.3.4.20). Catalysed by 7-cyano-7-deazaguanine synthase: A4249_08705, A4249_11685.
(8) 7-Cyano-7-carbaguanine <=> 7-Aminomethyl-7-carbaguanine. 7-Aminomethyl-7-carbaguanine + 2 NADP+ <=> 7-Cyano-7-carbaguanine + 2 NADPH + 2 H+ (R07605, EC 1.7.1.13). Catalysed by 7-cyano-7-deazaguanine reductase: A4249_08290.

Shikimate pathway, phosphoenolpyruvate + erythrose-4P => chorismate (module M00022, complete in this genome):
(1) Phosphoenolpyruvate + D-Erythrose 4-phosphate <=> 2-Dehydro-3-deoxy-D-arabino-heptonate 7-phosphate. Phosphoenolpyruvate + D-Erythrose 4-phosphate + H2O <=> 2-Dehydro-3-deoxy-D-arabino-heptonate 7-phosphate + Orthophosphate (R01826, EC 2.5.1.54). Catalysed by 3-deoxy-7-phosphoheptulonate synthase: A4249_06845.
(2) 2-Dehydro-3-deoxy-D-arabino-heptonate 7-phosphate <=> 3-Dehydroquinate. 2-Dehydro-3-deoxy-D-arabino-heptonate 7-phosphate <=> 3-Dehydroquinate + Orthophosphate (R03083, EC 4.2.3.4). Catalysed by 3-dehydroquinate synthase: A4249_04180.
(3) 3-Dehydroquinate <=> 3-Dehydroshikimate. 3-Dehydroquinate <=> 3-Dehydroshikimate + H2O (R03084, EC 4.2.1.10). Catalysed by 3-dehydroquinate dehydratase II: A4249_08000.
(4) 3-Dehydroshikimate <=> Shikimate. Shikimate + NADP+ <=> 3-Dehydroshikimate + NADPH + H+ (R02413, EC 1.1.1.25). Catalysed by shikimate dehydrogenase: A4249_13665.
(5) Shikimate <=> Shikimate 3-phosphate. ATP + Shikimate <=> ADP + Shikimate 3-phosphate (R02412, EC 2.7.1.71). Catalysed by shikimate kinase: A4249_04175.
(6) Shikimate 3-phosphate <=> 5-O-(1-Carboxyvinyl)-3-phosphoshikimate. Phosphoenolpyruvate + Shikimate 3-phosphate <=> Orthophosphate + 5-O-(1-Carboxyvinyl)-3-phosphoshikimate (R03460, EC 2.5.1.19). Catalysed by 3-phosphoshikimate 1-carboxyvinyltransferase: A4249_10925.
(7) 5-O-(1-Carboxyvinyl)-3-phosphoshikimate <=> Chorismate. 5-O-(1-Carboxyvinyl)-3-phosphoshikimate <=> Chorismate + Orthophosphate (R01714, EC 4.2.3.5). Catalysed by chorismate synthase: A4249_08795.

Glyoxylate cycle (module M00012, complete in this genome):
(1) Acetyl-CoA + Oxaloacetate <=> Citrate. Reaction R00351 (gltA), as in step 1 of module M00009.
(2) Citrate <=> cis-Aconitate. Reaction R01325 (A4249_12775), as in step 2 of module M00009.
(3) cis-Aconitate <=> Isocitrate. Reaction R01900 (A4249_12775), as in step 2 of module M00009.
(4) Isocitrate <=> Glyoxylate. Isocitrate <=> Succinate + Glyoxylate (R00479, EC 4.1.3.1). Catalysed by isocitrate/methylisocitrate lyase: A4249_02595.
(5) Acetyl-CoA + Glyoxylate <=> (S)-Malate. (S)-Malate + CoA <=> Acetyl-CoA + H2O + Glyoxylate (R00472, EC 2.3.3.9). Catalysed by malate synthase: A4249_15295. Alternatively: L-Malyl-CoA <=> Acetyl-CoA + Glyoxylate (R00473). No gene is listed for this reaction. Then: L-Malyl-CoA + H2O <=> (S)-Malate + CoA (R10612, EC 3.1.2.30). Catalysed by (3S)-malyl-CoA thioesterase: A4249_01015.
(6) (S)-Malate <=> Oxaloacetate. Reaction R00342 (A4249_01140, A4249_12680), as in step 10 of module M00009.

UDP-MurNAc biosynthesis, Fru-6P => UDP-MurNAc (module M00995, complete in this genome):
(1) D-Fructose 6-phosphate <=> D-Glucosamine 6-phosphate. L-Glutamine + D-Fructose 6-phosphate <=> L-Glutamate + D-Glucosamine 6-phosphate (R00768, EC 2.6.1.16). Catalysed by glutamine---fructose-6-phosphate transaminase (isomerizing): A4249_13095.
(2) D-Glucosamine 6-phosphate <=> alpha-D-Glucosamine 1-phosphate. alpha-D-Glucosamine 1-phosphate <=> D-Glucosamine 6-phosphate (R02060, EC 5.4.2.10). Catalysed by phosphoglucosamine mutase: A4249_13100.
(3) alpha-D-Glucosamine 1-phosphate <=> N-Acetyl-alpha-D-glucosamine 1-phosphate. Acetyl-CoA + alpha-D-Glucosamine 1-phosphate <=> CoA + N-Acetyl-alpha-D-glucosamine 1-phosphate (R05332, EC 2.3.1.157). Catalysed by bifunctional UDP-N-acetylglucosamine pyrophosphorylase / glucosamine-1-phosphate N-acetyltransferase: glmU (A4249_07230).
(4) N-Acetyl-alpha-D-glucosamine 1-phosphate <=> UDP-N-acetyl-alpha-D-glucosamine. UTP + N-Acetyl-alpha-D-glucosamine 1-phosphate <=> Diphosphate + UDP-N-acetyl-alpha-D-glucosamine (R00416, EC 2.7.7.23). Catalysed by bifunctional UDP-N-acetylglucosamine pyrophosphorylase / glucosamine-1-phosphate N-acetyltransferase: glmU.
(5) UDP-N-acetyl-alpha-D-glucosamine <=> UDP-N-acetyl-3-(1-carboxyvinyl)-D-glucosamine. Phosphoenolpyruvate + UDP-N-acetyl-alpha-D-glucosamine <=> UDP-N-acetyl-3-(1-carboxyvinyl)-D-glucosamine + Orthophosphate (R00660, EC 2.5.1.7). Catalysed by UDP-N-acetylglucosamine 1-carboxyvinyltransferase: A4249_07320.
(6) UDP-N-acetyl-3-(1-carboxyvinyl)-D-glucosamine <=> UDP-N-acetylmuramate. UDP-N-acetylmuramate + NAD+ <=> UDP-N-acetyl-3-(1-carboxyvinyl)-D-glucosamine + NADH + H+ (R03191, EC 1.3.1.98). Catalysed by UDP-N-acetylmuramate dehydrogenase: A4249_09910. Alternatively: UDP-N-acetylmuramate + NADP+ <=> UDP-N-acetyl-3-(1-carboxyvinyl)-D-glucosamine + NADPH + H+ (R03192, EC 1.3.1.98). Catalysed by UDP-N-acetylmuramate dehydrogenase: A4249_09910.

Tryptophan biosynthesis, chorismate => tryptophan (module M00023, complete in this genome):
(1) Chorismate <=> Anthranilate. Chorismate + Ammonia <=> Anthranilate + Pyruvate + H2O (R00985, EC 4.1.3.27). Catalysed by anthranilate synthase component I: A4249_06160; anthranilate synthase component II: A4249_06170. Alternatively: Chorismate + L-Glutamine <=> Anthranilate + Pyruvate + L-Glutamate (R00986, EC 4.1.3.27). Catalysed by anthranilate synthase component I: A4249_06160; anthranilate synthase component II: A4249_06170.
(2) Anthranilate <=> N-(5-Phospho-D-ribosyl)anthranilate. N-(5-Phospho-D-ribosyl)anthranilate + Diphosphate <=> Anthranilate + 5-Phospho-alpha-D-ribose 1-diphosphate (R01073, EC 2.4.2.18). Catalysed by anthranilate phosphoribosyltransferase: A4249_06175.
(3) N-(5-Phospho-D-ribosyl)anthranilate <=> 1-(2-Carboxyphenylamino)-1-deoxy-D-ribulose 5-phosphate (R03509, EC 5.3.1.24). Catalysed by phosphoribosylanthranilate isomerase: A4249_11340.
(4) 1-(2-Carboxyphenylamino)-1-deoxy-D-ribulose 5-phosphate <=> Indoleglycerol phosphate. 1-(2-Carboxyphenylamino)-1-deoxy-D-ribulose 5-phosphate <=> Indoleglycerol phosphate + CO2 + H2O (R03508, EC 4.1.1.48). Catalysed by indole-3-glycerol phosphate synthase: A4249_06180.
(5) Indoleglycerol phosphate <=> L-Tryptophan. L-Serine + Indoleglycerol phosphate <=> L-Tryptophan + D-Glyceraldehyde 3-phosphate + H2O (R02722, EC 4.2.1.20). Catalysed by tryptophan synthase alpha chain: trpA (A4249_11325); tryptophan synthase beta chain: A4249_11335.

Lycopene biosynthesis, geranylgeranyl-PP => lycopene (module M00097, complete in this genome):
(1) Geranylgeranyl diphosphate <=> Prephytoene diphosphate. 2 Geranylgeranyl diphosphate <=> Diphosphate + Prephytoene diphosphate (R02065, EC 2.5.1.32). Catalysed by 15-cis-phytoene synthase: A4249_02925, A4249_04385.
(2) Prephytoene diphosphate <=> 15-cis-Phytoene. Prephytoene diphosphate <=> Diphosphate + 15-cis-Phytoene (R04218, EC 2.5.1.32). Catalysed by 15-cis-phytoene synthase: A4249_02925, A4249_04385.
(3) 15-cis-Phytoene <=> 15,9'-dicis-Phytofluene. Reaction R09653. No gene is listed for this step.
(4) 15,9'-dicis-Phytofluene <=> 9,15,9'-tricis-zeta-Carotene. Reaction R09654. No gene is listed for this step.
(5) 9,15,9'-tricis-zeta-Carotene <=> 9,9'-dicis-zeta-Carotene. Reaction R09655. No gene is listed for this step.
(6) 9,9'-dicis-zeta-Carotene <=> 7,9,9'-tricis-Neurosporene. Reaction R09656. No gene is listed for this step.
(7) 7,9,9'-tricis-Neurosporene <=> 7,9,7',9'-tetracis-Lycopene. Reaction R09658. No gene is listed for this step.
(8) 7,9,7',9'-tetracis-Lycopene <=> Lycopene. Reaction R07512. No gene is listed for this step.
(9) From the product of step 2: 15-cis-Phytoene <=> all-trans-Phytofluene. 15-cis-Phytoene + Acceptor <=> all-trans-Phytofluene + Reduced acceptor (R09692, EC 1.3.99.28, 1.3.99.29, 1.3.99.31). Catalysed by phytoene desaturase: A4249_04380.
(10) all-trans-Phytofluene <=> all-trans-zeta-Carotene. all-trans-Phytofluene + Acceptor <=> all-trans-zeta-Carotene + Reduced acceptor (R04787, EC 1.3.99.28, 1.3.99.29, 1.3.99.31). Catalysed by phytoene desaturase: A4249_04380.
(11) all-trans-zeta-Carotene <=> all-trans-Neurosporene. all-trans-zeta-Carotene + Reduced acceptor + Oxygen <=> all-trans-Neurosporene + 2 H2O + Acceptor (R04798, EC 1.3.99.26, 1.3.99.28, 1.3.99.31). Catalysed by phytoene desaturase: A4249_04380.
(12) all-trans-Neurosporene <=> Lycopene. all-trans-Neurosporene + Reduced acceptor + Oxygen <=> Lycopene + Acceptor + 2 H2O (R04800, EC 1.3.99.26, 1.3.99.31). Catalysed by phytoene desaturase: A4249_04380.

Pyrimidine deoxyribonucleotide biosynthesis, UDP => dTTP (module M00938, complete in this genome):
(1) UDP <=> dUDP. Reaction R02018 (A4249_08040, A4249_14300, A4249_14215), as in step 7 of module M00053.
(2) dUDP <=> dUTP. Reaction R02331 (ndk), as in step 8 of module M00053.
(3) dUTP <=> dUMP. dUTP + H2O <=> dUMP + Diphosphate (R02100, EC 3.6.1.23). Catalysed by dUTP diphosphatase: A4249_13475.
(4) dUMP <=> dTMP. dUMP + 5,10-Methylenetetrahydrofolate <=> Dihydrofolate + dTMP (R02101, EC 2.1.1.45). Catalysed by thymidylate synthase: A4249_05075.
(5) dTMP <=> dTDP. ATP + dTMP <=> ADP + dTDP (R02094, EC 2.7.4.9). Catalysed by dTMP kinase: A4249_04750.
(6) dTDP <=> dTTP. ATP + dTDP <=> ADP + dTTP (R02093, EC 2.7.4.6). Catalysed by nucleoside-diphosphate kinase: ndk.

Ornithine biosynthesis, glutamate => ornithine (module M00028, complete in this genome):
(1) L-Glutamate <=> N-Acetyl-L-glutamate. Acetyl-CoA + L-Glutamate <=> CoA + N-Acetyl-L-glutamate (R00259, EC 2.3.1.1). Catalysed by glutamate N-acetyltransferase / amino-acid N-acetyltransferase: A4249_13540.
(2) N-Acetyl-L-glutamate <=> N-Acetyl-L-glutamate 5-phosphate. ATP + N-Acetyl-L-glutamate <=> ADP + N-Acetyl-L-glutamate 5-phosphate (R02649, EC 2.7.2.8). Catalysed by acetylglutamate kinase: A4249_12970.
(3) N-Acetyl-L-glutamate 5-phosphate <=> N-Acetyl-L-glutamate 5-semialdehyde. N-Acetyl-L-glutamate 5-semialdehyde + Orthophosphate + NADP+ <=> N-Acetyl-L-glutamate 5-phosphate + NADPH + H+ (R03443, EC 1.2.1.38). Catalysed by N-acetyl-gamma-glutamyl-phosphate reductase: A4249_05925.
(4) N-Acetyl-L-glutamate 5-semialdehyde <=> N-Acetylornithine. N-Acetylornithine + 2-Oxoglutarate <=> N-Acetyl-L-glutamate 5-semialdehyde + L-Glutamate (R02283, EC 2.6.1.11). Catalysed by acetylornithine/N-succinyldiaminopimelate aminotransferase: A4249_11930.
(5) N-Acetylornithine <=> L-Ornithine. N-Acetylornithine + L-Glutamate <=> L-Ornithine + N-Acetyl-L-glutamate (R02282, EC 2.3.1.35). Catalysed by glutamate N-acetyltransferase / amino-acid N-acetyltransferase: A4249_13540.

Guanine ribonucleotide biosynthesis, IMP => GDP,GTP (module M00050, complete in this genome):
(1) IMP <=> Xanthosine 5'-phosphate. IMP + NAD+ + H2O <=> Xanthosine 5'-phosphate + NADH + H+ (R01130, EC 1.1.1.205). Catalysed by IMP dehydrogenase: A4249_03025.
(2) Xanthosine 5'-phosphate <=> GMP. ATP + Xanthosine 5'-phosphate + Ammonia <=> AMP + Diphosphate + GMP (R01230, EC 6.3.5.2). Catalysed by GMP synthase (glutamine-hydrolysing): guaA (A4249_03045). Alternatively: ATP + Xanthosine 5'-phosphate + L-Glutamine + H2O <=> AMP + Diphosphate + GMP + L-Glutamate (R01231, EC 6.3.5.2). Catalysed by GMP synthase (glutamine-hydrolysing): guaA.
(3) GMP <=> GDP. ATP + GMP <=> ADP + GDP (R00332, EC 2.7.4.8). Catalysed by guanylate kinase: A4249_06780.
(4) GDP <=> GTP. ATP + GDP <=> ADP + GTP (R00330, EC 2.7.4.6). Catalysed by nucleoside-diphosphate kinase: ndk.

Pyrimidine ribonucleotide biosynthesis, UMP => UDP/UTP,CDP/CTP (module M00052, complete in this genome):
(1) UMP <=> UDP. ATP + UMP <=> ADP + UDP (R00158, EC 2.7.4.22). Catalysed by uridylate kinase: pyrH (A4249_06270).
(2) UDP <=> UTP. ATP + UDP <=> ADP + UTP (R00156, EC 2.7.4.6). Catalysed by nucleoside-diphosphate kinase: ndk.
(3) UTP <=> CTP. ATP + UTP + Ammonia <=> ADP + Orthophosphate + CTP (R00571, EC 6.3.4.2). Catalysed by CTP synthase: A4249_06140. Alternatively: ATP + UTP + L-Glutamine + H2O <=> ADP + Orthophosphate + CTP + L-Glutamate (R00573, EC 6.3.4.2). Catalysed by CTP synthase: A4249_06140.
(4) CTP <=> CDP. ATP + CDP <=> ADP + CTP (R00570, EC 2.7.4.6). Catalysed by nucleoside-diphosphate kinase: ndk.

Histidine degradation, histidine => N-formiminoglutamate => glutamate (module M00045, complete in this genome):
(1) L-Histidine <=> Urocanate. L-Histidine <=> Urocanate + Ammonia (R01168, EC 4.3.1.3). Catalysed by histidine ammonia-lyase: A4249_06635.
(2) Urocanate <=> 4-Imidazolone-5-propanoate. 4-Imidazolone-5-propanoate <=> Urocanate + H2O (R02914, EC 4.2.1.49). Catalysed by urocanate hydratase: A4249_06630.
(3) 4-Imidazolone-5-propanoate <=> N-Formimino-L-glutamate. 4-Imidazolone-5-propanoate + H2O <=> N-Formimino-L-glutamate (R02288, EC 3.5.2.7). Catalysed by imidazolonepropionase: A4249_06610.
(4) N-Formimino-L-glutamate <=> N-Formyl-L-glutamate. N-Formimino-L-glutamate + H2O <=> N-Formyl-L-glutamate + Ammonia (R02286, EC 3.5.3.13). Catalysed by formimidoylglutamate deiminase: A4249_06620.
(5) N-Formyl-L-glutamate <=> L-Glutamate. N-Formyl-L-glutamate + H2O <=> Formate + L-Glutamate (R00525, EC 3.5.1.68). Catalysed by N-formylglutamate deformylase: A4249_06625.

NAD biosynthesis, aspartate => quinolinate => NAD (module M00115, complete in this genome):
(1) L-Aspartate <=> Iminoaspartate. L-Aspartate + Oxygen <=> Iminoaspartate + Hydrogen peroxide (R00481, EC 1.4.3.16). Catalysed by L-aspartate oxidase: A4249_00630.
(2) Iminoaspartate <=> Quinolinate. Quinolinate + 2 H2O + Orthophosphate <=> Iminoaspartate + Glycerone phosphate (R04292, EC 2.5.1.72). Catalysed by quinolinate synthase: A4249_00620.
(3) Quinolinate <=> Nicotinate D-ribonucleotide. Nicotinate D-ribonucleotide + Diphosphate + CO2 <=> Quinolinate + 5-Phospho-alpha-D-ribose 1-diphosphate (R03348, EC 2.4.2.19). Catalysed by nicotinate-nucleotide pyrophosphorylase (carboxylating): A4249_00635.
(4) Nicotinate D-ribonucleotide <=> Deamino-NAD+. ATP + Nicotinate D-ribonucleotide <=> Diphosphate + Deamino-NAD+ (R03005, EC 2.7.7.18). Catalysed by nicotinate-nucleotide adenylyltransferase: A4249_14820.
(5) Deamino-NAD+ <=> NAD+. ATP + Deamino-NAD+ + L-Glutamine + H2O <=> AMP + Diphosphate + NAD+ + L-Glutamate (R00257, EC 6.3.5.1). Catalysed by NAD+ synthase (glutamine-hydrolysing): nadE (A4249_14945).

Pentose phosphate pathway, non-oxidative phase, fructose-6P => ribose-5P (module M00007, complete in this genome):
(1) D-Fructose 6-phosphate + D-Glyceraldehyde 3-phosphate <=> D-Erythrose 4-phosphate + D-Xylulose 5-phosphate (R01067, EC 2.2.1.1). Catalysed by transketolase: A4249_00780.
(2) D-Erythrose 4-phosphate + D-Fructose 6-phosphate <=> Sedoheptulose 7-phosphate + D-Glyceraldehyde 3-phosphate. Sedoheptulose 7-phosphate + D-Glyceraldehyde 3-phosphate <=> D-Erythrose 4-phosphate + D-Fructose 6-phosphate (R08575, EC 2.2.1.2). Catalysed by transaldolase: A4249_12205.
(3) Sedoheptulose 7-phosphate + D-Glyceraldehyde 3-phosphate <=> D-Ribose 5-phosphate + D-Xylulose 5-phosphate (R01641, EC 2.2.1.1). Catalysed by transketolase: A4249_00780.
(4) D-Xylulose 5-phosphate <=> D-Ribulose 5-phosphate. D-Ribulose 5-phosphate <=> D-Xylulose 5-phosphate (R01529, EC 5.1.3.1). Catalysed by ribulose-phosphate 3-epimerase: A4249_13165.
(5) D-Ribulose 5-phosphate <=> D-Ribose 5-phosphate. D-Ribose 5-phosphate <=> D-Ribulose 5-phosphate (R01056, EC 5.3.1.6). Catalysed by ribose 5-phosphate isomerase A: A4249_07235.

Coenzyme A biosynthesis, pantothenate => CoA (module M00120, complete in this genome):
(1) Pantothenate <=> D-4'-Phosphopantothenate. ATP + Pantothenate <=> ADP + D-4'-Phosphopantothenate (R03018, EC 2.7.1.33). Catalysed by type III pantothenate kinase: A4249_06335.
(2) D-4'-Phosphopantothenate <=> (R)-4'-Phosphopantothenoyl-L-cysteine. CTP + D-4'-Phosphopantothenate + L-Cysteine <=> CMP + Diphosphate + (R)-4'-Phosphopantothenoyl-L-cysteine (R04231, EC 6.3.2.5). Catalysed by phosphopantothenoylcysteine decarboxylase / phosphopantothenate---cysteine ligase: A4249_13470.
(3) (R)-4'-Phosphopantothenoyl-L-cysteine <=> Pantetheine 4'-phosphate. (R)-4'-Phosphopantothenoyl-L-cysteine <=> Pantetheine 4'-phosphate + CO2 (R03269, EC 4.1.1.36). Catalysed by phosphopantothenoylcysteine decarboxylase / phosphopantothenate---cysteine ligase: A4249_13470.
(4) Pantetheine 4'-phosphate <=> Dephospho-CoA. ATP + Pantetheine 4'-phosphate <=> Diphosphate + Dephospho-CoA (R03035, EC 2.7.7.3). Catalysed by pantetheine-phosphate adenylyltransferase: A4249_02805.
(5) Dephospho-CoA <=> CoA. ATP + Dephospho-CoA <=> ADP + CoA (R00130, EC 2.7.1.24). Catalysed by dephospho-CoA kinase: A4249_13660.

Methionine degradation (module M00035, complete in this genome):
(1) L-Methionine <=> S-Adenosyl-L-methionine. Orthophosphate + Diphosphate + S-Adenosyl-L-methionine <=> ATP + L-Methionine + H2O (R00177, EC 2.5.1.6). Catalysed by S-adenosylmethionine synthetase: A4249_15405.
(2) S-Adenosyl-L-methionine <=> S-Adenosyl-L-homocysteine. S-Adenosyl-L-methionine + DNA cytosine <=> S-Adenosyl-L-homocysteine + 5-Methylcytosine in DNA (R04858, EC 2.1.1.37). Catalysed by DNA (cytosine-5)-methyltransferase 1: A4249_01820, A4249_14395.
(3) S-Adenosyl-L-homocysteine <=> L-Homocysteine. S-Adenosyl-L-homocysteine + H2O <=> Adenosine + L-Homocysteine (R00192, EC 3.13.2.1). Catalysed by adenosylhomocysteinase: A4249_12190.
(4) L-Serine + L-Homocysteine <=> L-Cystathionine. L-Serine + L-Homocysteine <=> L-Cystathionine + H2O (R01290, EC 4.2.1.22). Catalysed by cystathionine beta-synthase: A4249_08325.

Adenine ribonucleotide biosynthesis, IMP => ADP,ATP (module M00049, complete in this genome):
(1) IMP <=> N6-(1,2-Dicarboxyethyl)-AMP. GTP + IMP + L-Aspartate <=> GDP + Orthophosphate + N6-(1,2-Dicarboxyethyl)-AMP (R01135, EC 6.3.4.4). Catalysed by adenylosuccinate synthase: A4249_10080.
(2) N6-(1,2-Dicarboxyethyl)-AMP <=> AMP. N6-(1,2-Dicarboxyethyl)-AMP <=> Fumarate + AMP (R01083, EC 4.3.2.2). Catalysed by adenylosuccinate lyase: A4249_00920.
(3) AMP <=> ADP. ATP + AMP <=> 2 ADP (R00127, EC 2.7.4.3). Catalysed by adenylate kinase: A4249_04020.
(4) ADP <=> ATP. ATP + NDP <=> ADP + Nucleoside triphosphate (R00331, EC 2.7.4.6). Catalysed by nucleoside-diphosphate kinase: ndk.

Entner-Doudoroff pathway, glucose-6P => glyceraldehyde-3P + pyruvate (module M00008, complete in this genome):
(1) beta-D-Glucose 6-phosphate <=> D-Glucono-1,5-lactone 6-phosphate. beta-D-Glucose 6-phosphate + NADP+ <=> D-Glucono-1,5-lactone 6-phosphate + NADPH + H+ (R02736, EC 1.1.1.363, 1.1.1.49). Catalysed by glucose-6-phosphate 1-dehydrogenase: A4249_10730.
(2) D-Glucono-1,5-lactone 6-phosphate <=> 6-Phospho-D-gluconate. D-Glucono-1,5-lactone 6-phosphate + H2O <=> 6-Phospho-D-gluconate (R02035, EC 3.1.1.31). Catalysed by 6-phosphogluconolactonase: A4249_10735.
(3) 6-Phospho-D-gluconate <=> 2-Dehydro-3-deoxy-6-phospho-D-gluconate. 6-Phospho-D-gluconate <=> 2-Dehydro-3-deoxy-6-phospho-D-gluconate + H2O (R02036, EC 4.2.1.12). Catalysed by phosphogluconate dehydratase: A4249_10740.
(4) 2-Dehydro-3-deoxy-6-phospho-D-gluconate <=> D-Glyceraldehyde 3-phosphate + Pyruvate (R05605, EC 4.1.2.14). Catalysed by 2-dehydro-3-deoxyphosphogluconate aldolase / (4S)-4-hydroxy-2-oxoglutarate aldolase: A4249_10780.

Assimilatory sulfate reduction, sulfate => H2S (module M00176, complete in this genome):
(1) Sulfate <=> Adenylyl sulfate. ATP + Sulfate <=> Diphosphate + Adenylyl sulfate (R00529, EC 2.7.7.4). Catalysed by bifunctional enzyme CysN/CysC: A4249_15305; sulfate adenylyltransferase subunit 2: A4249_15310.
(2) Adenylyl sulfate <=> 3'-Phosphoadenylyl sulfate. ATP + Adenylyl sulfate <=> ADP + 3'-Phosphoadenylyl sulfate (R00509, EC 2.7.1.25). Catalysed by bifunctional enzyme CysN/CysC: A4249_15305.
(3) 3'-Phosphoadenylyl sulfate <=> Sulfite. Thioredoxin + 3'-Phosphoadenylyl sulfate <=> Thioredoxin disulfide + Sulfite + Adenosine 3',5'-bisphosphate (R02021, EC 1.8.4.8). Catalysed by phosphoadenosine phosphosulfate reductase: A4249_09665.
(4) Sulfite <=> Hydrogen sulfide. Hydrogen sulfide + 3 NADP+ + 3 H2O <=> Sulfite + 3 NADPH + 3 H+ (R00858, EC 1.8.1.2). Catalysed by sulfite reductase (NADPH) flavoprotein alpha-component: A4249_10630; sulfite reductase (NADPH) hemoprotein beta-component: A4249_09670.
